Pyrimidine synthesis in Escherichia coli P0304816 6
Subsystem of AGORA2 Escherichia coli P0304816 6, a genome-scale metabolic model of Escherichia coli P0304816 6, version 2.01. It holds 23 reactions and 18 genes.

1. Carbamoyl-Phosphate Synthase (Glutamine-Hydrolysing) (CBPS), EC 6.3.5.5
   2 ATP + L-glutamine + H2O + Bicarbonate -> 2 ADP + Carbamoyl phosphate + L-glutamate + 2 H+ + phosphate  (cytosol)
   Genes: 1116182.3.5354_4.peg or 1116182.3.5355_1.peg
   Rhea 18636; KEGG R00575; MetaNetX MNXR96485

2. aspartate carbamoyltransferase (ASPCT), EC 2.1.3.2
   L-aspartate + Carbamoyl phosphate -> N-Carbamoyl-L-aspartate + H+ + phosphate  (cytosol)
   Genes: 1116182.3.4991_5.peg
   Rhea 20016; KEGG R01397; MetaNetX MNXR96080

3. Dihydroorotase (DHORTS), EC 3.5.2.3
   (S)-dihydroorotate + H2O <-> N-Carbamoyl-L-aspartate + H+  (cytosol)
   Genes: 1116182.3.1655_6.peg or 1116182.3.1656_6.peg
   Rhea 24299; KEGG R01993; MetaNetX MNXR97428

4. CTP Synthase (Glutamine) (CTPS2), EC 6.3.4.2
   ATP + L-glutamine + H2O + UTP -> ADP + CTP + L-glutamate + 2 H+ + phosphate  (cytosol)
   Genes: 1116182.3.3391_19.peg
   Rhea 26429; KEGG R00573; MetaNetX MNXR96945

5. dihydoorotic acid dehydrogenase (quinone8) (DHORD2), EC 1.3.5.2
   (S)-dihydroorotate + Ubiquinone-8 -> Orotate + Ubiquinol-8  (cytosol)
   Genes: 1116182.3.1467_12.peg
   MetaNetX MNXR68704

6. Orotidine-5-phosphate pyrophosphate phosphoribosyltransferase (OROTPT), EC 2.4.2.10
   Orotate + 5-Phospho-alpha-D-ribose 1-diphosphate -> Orotidine 5-phosphate + Diphosphate  (cytosol)
   Genes: 1116182.3.4339_13.peg
   MetaNetX MNXR69599

7. Orotidine-5-Phosphate Decarboxylase (OMPDC), EC 4.1.1.23
   H+ + Orotidine 5-phosphate -> CO2 + UMP  (cytosol)
   Genes: 1116182.3.1930_14.peg
   Rhea 11599; KEGG R00965; MetaNetX MNXR102190

8. dihydroorotic acid (menaquinone-8) (DHORD5), EC 1.3.5.2
   (S)-dihydroorotate + Menaquinone 8 -> Menaquinol 8 + Orotate  (cytosol)
   Genes: 1116182.3.1467_12.peg
   MetaNetX MNXR26702

9. Uridine Kinase (ATP:Uridine) (URIK1), EC 2.7.1.213, 2.7.1.48
   ATP + Uridine -> ADP + H+ + UMP  (cytosol)
   Genes: ECP03048166_RS13510
   KEGG R00964; MetaNetX MNXR105162

10. cytidine kinase (dCTP:Cytidine) (URIK10), EC 2.7.1.48
   Cytidine + dCTP -> CMP + dCDP + H+  (cytosol)
   Genes: ECP03048166_RS13510
   MetaNetX MNXR73903

11. cytidine kinase (dUTP:Cytidine) (URIK11), EC 2.7.1.48
   Cytidine + dUTP -> CMP + dUDP + H+  (cytosol)
   Genes: ECP03048166_RS13510
   MetaNetX MNXR73904

12. cytidine kinase (dATP:Cytidine) (URIK12), EC 2.7.1.48
   Cytidine + dATP -> CMP + dADP + H+  (cytosol)
   Genes: ECP03048166_RS13510
   MetaNetX MNXR59265

13. cytidine kinase (dGTP:Cytidine) (URIK13), EC 2.7.1.48
   Cytidine + dGTP -> CMP + dGDP + H+  (cytosol)
   Genes: ECP03048166_RS13510
   MetaNetX MNXR73843

14. cytidine kinase (dTTP:Cytidine) (URIK14), EC 2.7.1.48
   Cytidine + dTTP -> CMP + dTDP + H+  (cytosol)
   Genes: ECP03048166_RS13510
   MetaNetX MNXR73844

15. uridine kinase (GTP:Uridine) (URIK2), EC 2.7.1.48
   GTP + Uridine -> GDP + H+ + UMP  (cytosol)
   Genes: ECP03048166_RS13510
   KEGG R00968; MetaNetX MNXR105163

16. uridine kinase (ITP:Uridine) (URIK3), EC 2.7.1.48
   ITP(3-) + Uridine -> H+ + IDP(3-) + UMP  (cytosol)
   Genes: ECP03048166_RS13510
   KEGG R00970; MetaNetX MNXR105164

17. uridine kinase (UTP:Uridine) (URIK4), EC 2.7.1.48
   Uridine + UTP -> H+ + UDP + UMP  (cytosol)
   Genes: ECP03048166_RS13510
   MetaNetX MNXR73712

18. uridine kinase (dCTP:Uridine) (URIK5), EC 2.7.1.48
   dCTP + Uridine -> dCDP + H+ + UMP  (cytosol)
   Genes: ECP03048166_RS13510
   MetaNetX MNXR73895

19. uridine kinase (dUTP:Uridine) (URIK6), EC 2.7.1.48
   dUTP + Uridine -> dUDP + H+ + UMP  (cytosol)
   Genes: ECP03048166_RS13510
   MetaNetX MNXR73896

20. uridine kinase (dATP:Uridine) (URIK7), EC 2.7.1.48
   dATP + Uridine -> dADP + H+ + UMP  (cytosol)
   Genes: ECP03048166_RS13510
   MetaNetX MNXR59266

21. uridine kinase (dGTP:Uridine) (URIK8), EC 2.7.1.48
   dGTP + Uridine -> dGDP + H+ + UMP  (cytosol)
   Genes: ECP03048166_RS13510
   MetaNetX MNXR73814

22. uridine kinase (dTTP:Uridine) (URIK9), EC 2.7.1.48
   dTTP + Uridine -> dTDP + H+ + UMP  (cytosol)
   Genes: ECP03048166_RS13510
   MetaNetX MNXR73845

23. yUMP synthetase (YUMPS), EC 4.2.1.70
   alpha-D-Ribose 5-phosphate + uracil <-> H2O + Pseudouridine 5-phosphate  (cytosol)
   Genes: (ECP03048166_RS14745 and ECP03048166_RS19290) or (ECP03048166_RS09100 and ECP03048166_RS08510 and ECP03048166_RS02615 and ECP03048166_RS14110 and ECP03048166_RS09690 and ECP03048166_RS16110)
   MetaNetX MNXR70083

Genes: 1116182.3.4991_5.peg, 1116182.3.5354_4.peg, 1116182.3.5355_1.peg, 1116182.3.3391_19.peg, 1116182.3.1467_12.peg, 1116182.3.1655_6.peg, 1116182.3.1656_6.peg, 1116182.3.1930_14.peg, 1116182.3.4339_13.peg, ECP03048166_RS13510, ECP03048166_RS14745, ECP03048166_RS19290, ECP03048166_RS09100, ECP03048166_RS08510, ECP03048166_RS02615, ECP03048166_RS14110, ECP03048166_RS09690, ECP03048166_RS16110